KBase model GCF_001702135.1: Valine, leucine and isoleucine degradation
Organism: Fructilactobacillus lindneri
7 reactions and 1 gene.
The model file names no subsystems; reactions are grouped by the subsystem or pathway that their identifiers have in BiGG, VMH, KEGG or MetaCyc, so a group may be only a fragment of its pathway.

reaction | equation | compartment | EC | gene rule | PMID
rxn00676_c0: acetyl-CoA:propanoyl-CoA 2-C-acetyltransferase | Acetyl-CoA + Propionyl-CoA <-> CoA + 2-Methylacetoacetyl-CoA | cytosol | 2.3.1.16, 2.3.1.9 | AYR59_RS01950 | -
rxn02933_c0: (2S,3S)-3-hydroxy-2-methylbutanoyl-CoA:NAD+ oxidoreductase | NADH + H+ + 2-Methylacetoacetyl-CoA -> NAD + 2-methyl-3-hydroxy-butyryl-CoA | cytosol | 1.1.1.178, 1.1.1.35 | - | -
rxn02934_c0: (2S,3S)-3-Hydroxy-2-methylbutanoyl-CoA hydro-liase | 2-methyl-3-hydroxy-butyryl-CoA -> H2O + Tiglyl-CoA | cytosol | 4.2.1.17 | - | -
rxn01045_c0: L-Valine:NAD+ oxidoreductase(deaminating) | NADH + NH3 + H+ + 3-Methyl-2-oxobutanoate -> H2O + NAD + L-Valine | cytosol | 1.4.1.-, 1.4.1.23, 1.4.1.9 | - | -
rxn00804_c0: L-leucine:NAD+ oxidoreductase(deaminating) | NADH + NH3 + H+ + 4MOP -> H2O + NAD + L-Leucine | cytosol | 1.4.1.9 | - | -
rxn01504_c0: (S)-3-Hydroxy-3-methylglutaryl-CoA hydro-lyase (trans-3-methylglutaconyl-CoA-forming) | HMG-CoA -> H2O + 3-Methylglutaconyl-CoA | cytosol | 4.2.1.18 | - | -
rxn02889_c0: 3-Methylcrotonoyl-CoA:carbon-dioxide ligase (ADP-forming) | ADP + Phosphate + H+ + 3-Methylglutaconyl-CoA -> ATP + H2CO3 + Dimethylacryloyl-CoA | cytosol | 6.4.1.4 | - | -